A KEGG organism pathway
Organism: Labrenzia sp. VG12 (Prokaryotes > Bacteria > Alphaproteobacteria > Labrenzia)
Projected from a reference pathway through KEGG orthologs, so not all of it need apply to this organism.

## Reaction sequence 1
Step 1: D-Galactonate => 2-Dehydro-3-deoxy-D-galactonate. D-Galactonate <=> 2-Dehydro-3-deoxy-D-galactonate + H2O (R03033, EC 4.2.1.6). Catalysed by galactonate dehydratase: CHH27_26500.
Step 2: 2-Dehydro-3-deoxy-D-galactonate => 2-Dehydro-3-deoxy-6-phospho-D-galactonate. ATP + 2-Dehydro-3-deoxy-D-galactonate <=> ADP + 2-Dehydro-3-deoxy-6-phospho-D-galactonate (R03387, EC 2.7.1.58). Catalysed by 2-dehydro-3-deoxygalactonokinase: CHH27_15180.
Step 3: 2-Dehydro-3-deoxy-6-phospho-D-galactonate => D-Glyceraldehyde 3-phosphate. 2-Dehydro-3-deoxy-6-phospho-D-galactonate <=> Pyruvate + D-Glyceraldehyde 3-phosphate (R01064, EC 4.1.2.21). Catalysed by 2-dehydro-3-deoxyphosphogalactonate aldolase: CHH27_15185.
Step 4: D-Glyceraldehyde 3-phosphate => 3-Phospho-D-glyceroyl phosphate. D-Glyceraldehyde 3-phosphate + Orthophosphate + NAD+ <=> 3-Phospho-D-glyceroyl phosphate + NADH + H+ (R01061, EC 1.2.1.12). Catalysed by glyceraldehyde 3-phosphate dehydrogenase (phosphorylating): gap (CHH27_07190), gap (CHH27_15960), CHH27_20590.
Step 5: 3-Phospho-D-glyceroyl phosphate => 3-Phospho-D-glycerate. ATP + 3-Phospho-D-glycerate <=> ADP + 3-Phospho-D-glyceroyl phosphate (R01512, EC 2.7.2.3). Catalysed by phosphoglycerate kinase: pgk (CHH27_15975).

## Reaction sequence 2 (genes listed for only part of it)
Step 1: D-Galactose <=> alpha-D-Galactose (R10619, EC 5.1.3.3). Catalysed by aldose 1-epimerase: CHH27_24180.
Step 2: alpha-D-Galactose => alpha-D-Galactose 1-phosphate. Reaction R01092. No gene is listed for this step.
Step 3: alpha-D-Galactose 1-phosphate + UDP-glucose <=> UDP-alpha-D-galactose + D-Glucose 1-phosphate. Reaction R00955. No gene is listed for this step.
Step 4: UDP-alpha-D-galactose <=> UDP-glucose. UDP-glucose <=> UDP-alpha-D-galactose (R00291, EC 5.1.3.2). Catalysed by UDP-glucose 4-epimerase: galE (CHH27_00615), CHH27_07595.

## Further reactions
- Galactitol => D-Tagatose. Galactitol + NAD+ <=> D-Tagatose + NADH + H+ (R02928, EC 1.1.1.16). Catalysed by galactitol 2-dehydrogenase / sorbitol dehydrogenase: CHH27_14330.
- D-Tagatose 6-phosphate <=> D-Tagatose 1,6-bisphosphate. D-Tagatose 6-phosphate + ATP <=> D-Tagatose 1,6-bisphosphate + ADP (R03236, EC 2.7.1.11). Catalysed by 6-phosphofructokinase 2: CHH27_05535.
- D-Tagatose 6-phosphate <=> D-Tagatose 1,6-bisphosphate. CTP + D-Tagatose 6-phosphate <=> CDP + D-Tagatose 1,6-bisphosphate (R03237, EC 2.7.1.11). Catalysed by 6-phosphofructokinase 2: CHH27_05535.
- D-Tagatose 6-phosphate <=> D-Tagatose 1,6-bisphosphate. UTP + D-Tagatose 6-phosphate <=> UDP + D-Tagatose 1,6-bisphosphate (R03238, EC 2.7.1.11). Catalysed by 6-phosphofructokinase 2: CHH27_05535.
- D-Tagatose 6-phosphate <=> D-Tagatose 1,6-bisphosphate. ITP + D-Tagatose 6-phosphate <=> IDP + D-Tagatose 1,6-bisphosphate (R03239, EC 2.7.1.11). Catalysed by 6-phosphofructokinase 2: CHH27_05535.
- D-Galactose => D-Galactono-1,4-lactone. D-Galactose + NAD+ <=> D-Galactono-1,4-lactone + NADH + H+ (R01094, EC 1.1.1.48). Catalysed by galactose dehydrogenase: CHH27_15175.
- D-Galactose => D-Galactono-1,4-lactone. D-Galactose + NADP+ <=> D-Galactono-1,4-lactone + NADPH + H+ (R01097, EC 1.1.1.120, 1.1.1.48). Catalysed by galactose dehydrogenase: CHH27_15175.
- alpha-D-Glucose <=> alpha-D-Glucose 6-phosphate. ATP + alpha-D-Glucose <=> ADP + alpha-D-Glucose 6-phosphate (R01786, EC 2.7.1.2). Catalysed by glucokinase: CHH27_24080, CHH27_20515.
- Galactan => D-Galactose. Galactan + H2O <=> D-Galactose + Galactan (R01105, EC 3.2.1.23). Catalysed by beta-galactosidase: CHH27_15195.
- alpha-D-Galactosyl-(1->3)-1D-myo-inositol <=> D-Galactose + myo-Inositol. alpha-D-Galactosyl-(1->3)-1D-myo-inositol + H2O <=> myo-Inositol + D-Galactose (R01194, EC 3.2.1.22). Catalysed by alpha-galactosidase: CHH27_15170.
- Raffinose => Sucrose. Raffinose + H2O <=> D-Galactose + Sucrose (R01103, EC 3.2.1.22). Catalysed by alpha-galactosidase: CHH27_15170.
- Sucrose => D-Glucose + D-Fructose. Sucrose + H2O <=> D-Fructose + D-Glucose (R00801, EC 3.2.1.20, 3.2.1.26). Catalysed by alpha-glucosidase: CHH27_24780, CHH27_16880; beta-fructofuranosidase: CHH27_00880.
- Raffinose => Melibiose. Raffinose + H2O <=> Melibiose + D-Fructose (R02410, EC 3.2.1.26). Catalysed by beta-fructofuranosidase: CHH27_00880.
- Melibiose => D-Galactose + D-Glucose. Melibiose + H2O <=> D-Galactose + D-Glucose (R01101, EC 3.2.1.22). Catalysed by alpha-galactosidase: CHH27_15170.
- Stachyose => D-Galactose + Raffinose. Stachyose + H2O <=> Raffinose + D-Galactose (R03634, EC 3.2.1.22). Catalysed by alpha-galactosidase: CHH27_15170.
- Stachyose => D-Gal alpha 1->6D-Gal alpha 1->6D-Glucose. Stachyose + H2O <=> D-Gal alpha 1->6D-Gal alpha 1->6D-Glucose + D-Fructose (R03635, EC 3.2.1.26). Catalysed by beta-fructofuranosidase: CHH27_00880.
- D-Gal alpha 1->6D-Gal alpha 1->6D-Glucose => Melibiose + D-Galactose. D-Gal alpha 1->6D-Gal alpha 1->6D-Glucose + H2O <=> D-Galactose + Melibiose (R05549, EC 3.2.1.22). Catalysed by alpha-galactosidase: CHH27_15170.
- D-Glucose 1-phosphate <=> UDP-glucose. UTP + D-Glucose 1-phosphate <=> Diphosphate + UDP-glucose (R00289, EC 2.7.7.9). Catalysed by UTP--glucose-1-phosphate uridylyltransferase: galU (CHH27_05710).
- D-Glucose 1-phosphate <=> alpha-D-Glucose 6-phosphate (R00959, EC 5.4.2.2). Catalysed by phosphomannomutase / phosphoglucomutase: CHH27_24175.
- 3-beta-D-Galactosyl-sn-glycerol <=> Glycerol + D-Galactose. 3-beta-D-Galactosyl-sn-glycerol + H2O <=> D-Galactose + Glycerol (R01104, EC 3.2.1.22). Catalysed by alpha-galactosidase: CHH27_15170.
- Epimelibiose <=> D-Mannose + D-Galactose. Epimelibiose + H2O <=> D-Mannose + D-Galactose (R01329, EC 3.2.1.22). Catalysed by alpha-galactosidase: CHH27_15170.
- Melibiitol <=> D-Sorbitol + D-Galactose. Melibiitol + H2O <=> D-Sorbitol + D-Galactose (R02926, EC 3.2.1.22). Catalysed by alpha-galactosidase: CHH27_15170.

## Compounds on the reference map, across all species
UDP-glucose; D-Glucose; UDP-alpha-D-galactose; D-Fructose 6-phosphate; Sucrose; D-Fructose; D-Glucose 1-phosphate; Glycerone phosphate; Glycerol; D-Glyceraldehyde 3-phosphate; D-Galactose; myo-Inositol; D-Mannose; Lactose; alpha-D-Glucose; alpha-D-Galactose 1-phosphate; Raffinose; D-Glyceraldehyde; alpha-D-Glucose 6-phosphate; D-Sorbitol; D-Tagatose; D-Galactonate; alpha-D-Galactose; D-Tagatose 6-phosphate; D-Galactose 6-phosphate; N-Acetyl-D-galactosamine; 2-Dehydro-3-deoxy-D-galactonate; alpha-D-Galactosyl-(1->3)-1D-myo-inositol; 2-Dehydro-3-deoxy-6-phospho-D-galactonate; Stachyose; Galactitol; D-Galactosamine; D-Galactono-1,5-lactone; D-Galactono-1,4-lactone; UDP-alpha-D-galactofuranose; D-Tagatose 1,6-bisphosphate; Lactose 6'-phosphate; Melibiitol; Epimelibiose; 3-beta-D-Galactosyl-sn-glycerol; Melibiose; D-Gal alpha 1->6D-Gal alpha 1->6D-Glucose; Galactan; Galactitol 1-phosphate; N-Acetyl-D-galactosamine 6-phosphate; D-Galactosamine 6-phosphate

The pathway described above: Galactose metabolism - Labrenzia sp. VG12
KEGG pathway labr00052
Class: Metabolism > Carbohydrate metabolism

## Modules complete in this genome
- Galactonate degradation, De Ley-Doudoroff pathway, galactonate => glycerate-3P (M00552)

## Related pathways
- Glycolysis / Gluconeogenesis; Pentose phosphate pathway; Pentose and glucuronate interconversions; Fructose and mannose metabolism; Amino sugar and nucleotide sugar metabolism
